Peptidoglycan biosynthesis - Helicobacter pylori SouthAfrica7
KEGG pathway hes00550
Organism: Helicobacter pylori SouthAfrica7 (Prokaryotes > Bacteria > Campylobacterota > Helicobacter)
The steps and any description are KEGG's general ones. This genome's genes are matched to them by orthology.
Class: Metabolism > Glycan biosynthesis and metabolism

## Reactions
  UDP-N-acetyl-alpha-D-glucosamine => UDP-N-acetyl-3-(1-carboxyvinyl)-D-glucosamine. Phosphoenolpyruvate + UDP-N-acetyl-alpha-D-glucosamine <=> UDP-N-acetyl-3-(1-carboxyvinyl)-D-glucosamine + Orthophosphate (R00660, EC 2.5.1.7). Catalysed by UDP-N-acetylglucosamine 1-carboxyvinyltransferase: HPSA_03065.
  UDP-N-acetyl-3-(1-carboxyvinyl)-D-glucosamine => UDP-N-acetylmuramate. UDP-N-acetylmuramate + NAD+ <=> UDP-N-acetyl-3-(1-carboxyvinyl)-D-glucosamine + NADH + H+ (R03191, EC 1.3.1.98). Catalysed by UDP-N-acetylmuramate dehydrogenase: murB (HPSA_06670).
  UDP-N-acetylmuramate => UDP-N-acetylmuramoyl-L-alanine. ATP + UDP-N-acetylmuramate + L-Alanine <=> ADP + Orthophosphate + UDP-N-acetylmuramoyl-L-alanine (R03193, EC 6.3.2.8). Catalysed by UDP-N-acetylmuramate--alanine ligase: murC (HPSA_02940).
  UDP-N-acetylmuramoyl-L-alanine => UDP-N-acetylmuramoyl-L-alanyl-D-glutamate. ATP + UDP-N-acetylmuramoyl-L-alanine + D-Glutamate <=> ADP + Orthophosphate + UDP-N-acetylmuramoyl-L-alanyl-D-glutamate (R02783, EC 6.3.2.9). Catalysed by UDP-N-acetylmuramoylalanine--D-glutamate ligase: murD (HPSA_02385).
  UDP-N-acetylmuramoyl-L-alanyl-gamma-D-glutamyl-L-lysine + D-Alanyl-D-alanine => UDPMurNAc(oyl-L-Ala-D-gamma-Glu-L-Lys-D-Ala-D-Ala). ATP + UDP-N-acetylmuramoyl-L-alanyl-gamma-D-glutamyl-L-lysine + D-Alanyl-D-alanine <=> ADP + Orthophosphate + UDPMurNAc(oyl-L-Ala-D-gamma-Glu-L-Lys-D-Ala-D-Ala) (R04573, EC 6.3.2.10). Catalysed by UDP-N-acetylmuramoyl-tripeptide--D-alanyl-D-alanine ligase: HPSA_03540.
  UDPMurNAc(oyl-L-Ala-D-gamma-Glu-L-Lys-D-Ala-D-Ala) + di-trans,poly-cis-Undecaprenyl phosphate => MurAc(oyl-L-Ala-D-gamma-Glu-L-Lys-D-Ala-D-Ala)-diphospho-undecaprenol. UDPMurNAc(oyl-L-Ala-D-gamma-Glu-L-Lys-D-Ala-D-Ala) + di-trans,poly-cis-Undecaprenyl phosphate <=> UMP + MurAc(oyl-L-Ala-D-gamma-Glu-L-Lys-D-Ala-D-Ala)-diphospho-undecaprenol (R05629, EC 2.7.8.13). Catalysed by phospho-N-acetylmuramoyl-pentapeptide-transferase: mraY (HPSA_02380).
  MurAc(oyl-L-Ala-D-gamma-Glu-L-Lys-D-Ala-D-Ala)-diphospho-undecaprenol => Undecaprenyl-diphospho-N-acetylmuramoyl-(N-acetylglucosamine)-L-alanyl-gamma-D-glutamyl-L-lysyl-D-alanyl-D-alanine. MurAc(oyl-L-Ala-D-gamma-Glu-L-Lys-D-Ala-D-Ala)-diphospho-undecaprenol + UDP-N-acetyl-alpha-D-glucosamine <=> Undecaprenyl-diphospho-N-acetylmuramoyl-(N-acetylglucosamine)-L-alanyl-gamma-D-glutamyl-L-lysyl-D-alanyl-D-alanine + UDP (R05662, EC 2.4.1.227). Catalysed by UDP-N-acetylglucosamine--N-acetylmuramyl-(pentapeptide) pyrophosphoryl-undecaprenol N-acetylglucosamine transferase: murG (HPSA_05630).
  UDP-N-acetylmuramoyl-L-alanyl-D-glutamate => UDP-N-acetylmuramoyl-L-alanyl-gamma-D-glutamyl-meso-2,6-diaminopimelate. ATP + UDP-N-acetylmuramoyl-L-alanyl-D-glutamate + meso-2,6-Diaminoheptanedioate <=> ADP + Orthophosphate + UDP-N-acetylmuramoyl-L-alanyl-gamma-D-glutamyl-meso-2,6-diaminopimelate (R02788, EC 6.3.2.13). Catalysed by UDP-N-acetylmuramoyl-L-alanyl-D-glutamate--2,6-diaminopimelate ligase: murE (HPSA_07110).
  UDP-N-acetylmuramoyl-L-alanyl-gamma-D-glutamyl-meso-2,6-diaminopimelate + D-Alanyl-D-alanine => UDP-N-acetylmuramoyl-L-alanyl-D-glutamyl-6-carboxy-L-lysyl-D-alanyl-D-alanine. ATP + UDP-N-acetylmuramoyl-L-alanyl-gamma-D-glutamyl-meso-2,6-diaminopimelate + D-Alanyl-D-alanine <=> ADP + Orthophosphate + UDP-N-acetylmuramoyl-L-alanyl-D-glutamyl-6-carboxy-L-lysyl-D-alanyl-D-alanine (R04617, EC 6.3.2.10). Catalysed by UDP-N-acetylmuramoyl-tripeptide--D-alanyl-D-alanine ligase: HPSA_03540.
  UDP-N-acetylmuramoyl-L-alanyl-D-glutamyl-6-carboxy-L-lysyl-D-alanyl-D-alanine + di-trans,poly-cis-Undecaprenyl phosphate => Undecaprenyl-diphospho-N-acetylmuramoyl-L-alanyl-D-glutamyl-meso-2,6-diaminopimeloyl-D-alanyl-D-alanine. UDP-N-acetylmuramoyl-L-alanyl-D-glutamyl-6-carboxy-L-lysyl-D-alanyl-D-alanine + di-trans,poly-cis-Undecaprenyl phosphate <=> UMP + Undecaprenyl-diphospho-N-acetylmuramoyl-L-alanyl-D-glutamyl-meso-2,6-diaminopimeloyl-D-alanyl-D-alanine (R05630, EC 2.7.8.13). Catalysed by phospho-N-acetylmuramoyl-pentapeptide-transferase: mraY.
  Undecaprenyl-diphospho-N-acetylmuramoyl-L-alanyl-D-glutamyl-meso-2,6-diaminopimeloyl-D-alanyl-D-alanine => Undecaprenyl-diphospho-N-acetylmuramoyl-(N-acetylglucosamine)-L-alanyl-D-glutamyl-meso-2,6-diaminopimeloyl-D-alanyl-D-alanine. Undecaprenyl-diphospho-N-acetylmuramoyl-L-alanyl-D-glutamyl-meso-2,6-diaminopimeloyl-D-alanyl-D-alanine + UDP-N-acetyl-alpha-D-glucosamine <=> Undecaprenyl-diphospho-N-acetylmuramoyl-(N-acetylglucosamine)-L-alanyl-D-glutamyl-meso-2,6-diaminopimeloyl-D-alanyl-D-alanine + UDP (R05032, EC 2.4.1.227). Catalysed by UDP-N-acetylglucosamine--N-acetylmuramyl-(pentapeptide) pyrophosphoryl-undecaprenol N-acetylglucosamine transferase: murG.
  UDP-N-acetyl-3-(1-carboxyvinyl)-D-glucosamine => UDP-N-acetylmuramate. UDP-N-acetylmuramate + NADP+ <=> UDP-N-acetyl-3-(1-carboxyvinyl)-D-glucosamine + NADPH + H+ (R03192, EC 1.3.1.98). Catalysed by UDP-N-acetylmuramate dehydrogenase: murB.
  D-Alanine <=> D-Alanyl-D-alanine. ATP + 2 D-Alanine <=> ADP + Orthophosphate + D-Alanyl-D-alanine (R01150, EC 6.3.2.4). Catalysed by D-alanine-D-alanine ligase: ddl (HPSA_03530).
  trans,trans-Farnesyl diphosphate => di-trans,poly-cis-Undecaprenyl diphosphate. trans,trans-Farnesyl diphosphate + 8 Isopentenyl diphosphate <=> di-trans,poly-cis-Undecaprenyl diphosphate + 8 Diphosphate (R06447, EC 2.5.1.31). Catalysed by undecaprenyl diphosphate synthase: HPSA_05995.

## Other genes on the map
  HPSA_02795: penicillin-binding protein 1A [K05366; EC 2.4.99.28, 3.4.16.4]
  HPSA_08010: probable cell division protein ftsW [K03588; EC 2.4.99.28]
  HPSA_03555: rod shape-determining protein RodA [K05837; EC 2.4.99.28]
  HPSA_08040: penicillin-binding protein 2 [K05515; EC 3.4.16.4]
  HPSA_07990: cell division protein FtsI [K03587; EC 3.4.16.4]
